Nucleotide metabolism - Cyanobacterium sp. IPPAS B-1200
KEGG pathway cyr01232
Organism: Cyanobacterium sp. IPPAS B-1200 (Prokaryotes > Bacteria > Cyanobacteriota > Cyanobacterium)
Projected from a reference pathway through KEGG orthologs, so not all of it need apply to this organism.
Only part of this genome's gene assignments is listed here.
Class: Pathway map

[Adenine ribonucleotide biosynthesis, IMP => ADP,ATP (module M00049, complete in this genome)]
1) IMP => N6-(1,2-Dicarboxyethyl)-AMP. Reaction R01135.
2) N6-(1,2-Dicarboxyethyl)-AMP => AMP. N6-(1,2-Dicarboxyethyl)-AMP <=> Fumarate + AMP (R01083, EC 4.3.2.2). Catalysed by adenylosuccinate lyase: purB (A5482_007840).
3) AMP <=> ADP. ATP + AMP <=> 2 ADP (R00127, EC 2.7.4.3). Catalysed by adenylate kinase: A5482_009860.
4) ADP <=> ATP. ATP + NDP <=> ADP + Nucleoside triphosphate (R00331, EC 2.7.4.6). Catalysed by nucleoside-diphosphate kinase: ndk (A5482_012260).

[Guanine ribonucleotide biosynthesis, IMP => GDP,GTP (module M00050, partly present)]
1) IMP => Xanthosine 5'-phosphate. Reaction R01130.
2) Xanthosine 5'-phosphate => GMP. ATP + Xanthosine 5'-phosphate + Ammonia <=> AMP + Diphosphate + GMP (R01230, EC 6.3.5.2). Catalysed by GMP synthase (glutamine-hydrolysing): guaA (A5482_008400). Alternatively: ATP + Xanthosine 5'-phosphate + L-Glutamine + H2O <=> AMP + Diphosphate + GMP + L-Glutamate (R01231, EC 6.3.5.2). Catalysed by GMP synthase (glutamine-hydrolysing): guaA.
3) GMP <=> GDP. ATP + GMP <=> ADP + GDP (R00332, EC 2.7.4.8). Catalysed by guanylate kinase: gmk (A5482_005670).
4) GDP <=> GTP. ATP + GDP <=> ADP + GTP (R00330, EC 2.7.4.6). Catalysed by nucleoside-diphosphate kinase: ndk.

[Deoxyribonucleotide biosynthesis, ADP/GDP/CDP/UDP => dATP/dGTP/dCTP/dUTP (module M00053, partly present)]
1) ADP => dADP. Reaction R02017.
2) dADP <=> dATP. ATP + dADP <=> ADP + dATP (R01137, EC 2.7.4.6). Catalysed by nucleoside-diphosphate kinase: ndk.
3) New starting compound: GDP => dGDP. Reaction R02019.
4) dGDP <=> dGTP. ATP + dGDP <=> ADP + dGTP (R01857, EC 2.7.4.6). Catalysed by nucleoside-diphosphate kinase: ndk.
5) New starting compound: CDP => dCDP. Reaction R02024.
6) dCDP <=> dCTP. ATP + dCDP <=> ADP + dCTP (R02326, EC 2.7.4.6). Catalysed by nucleoside-diphosphate kinase: ndk.
7) New starting compound: UDP <=> dUDP. Reaction R02018.
8) dUDP <=> dUTP. ATP + dUDP <=> ADP + dUTP (R02331, EC 2.7.4.6). Catalysed by nucleoside-diphosphate kinase: ndk.

[Pyrimidine deoxyribonucleotide biosynthesis, UDP => dTTP (module M00938, partly present)]
1) UDP <=> dUDP. Reaction R02018.
2) dUDP <=> dUTP. Reaction R02331 (ndk), as in step 8 of module M00053.
3) dUTP => dUMP. Reaction R02100.
4) dUMP => dTMP. 5,10-Methylenetetrahydrofolate + dUMP + NADPH + H+ <=> Tetrahydrofolate + dTMP + NADP+ (R06613, EC 2.1.1.148). Catalysed by thymidylate synthase (FAD): thyX (A5482_003485).
5) dTMP => dTDP. ATP + dTMP <=> ADP + dTDP (R02094, EC 2.7.4.9). Catalysed by dTMP kinase: tmk (A5482_013425).
6) dTDP <=> dTTP. ATP + dTDP <=> ADP + dTTP (R02093, EC 2.7.4.6). Catalysed by nucleoside-diphosphate kinase: ndk.

[Adenine ribonucleotide degradation, AMP => Urate (module M00958, partly present)]
1) AMP => IMP. Reaction R00181.
2) IMP => Inosine. IMP + H2O <=> Inosine + Orthophosphate (R01126, EC 3.1.3.5). Catalysed by 5'/3'-nucleotidase: surE (A5482_012860), surE (A5482_014165).
3) From the substrate of step 1: AMP => Adenosine. AMP + H2O <=> Adenosine + Orthophosphate (R00183, EC 3.1.3.5). Catalysed by 5'/3'-nucleotidase: surE.
4) Adenosine => Inosine. Adenosine + H2O <=> Inosine + Ammonia (R01560, EC 3.5.4.4). Catalysed by purine-nucleoside/S-methyl-5'-thioadenosine phosphorylase / adenosine deaminase: pgeF (A5482_004035).
5) Inosine <=> Hypoxanthine. Inosine + Orthophosphate <=> Hypoxanthine + alpha-D-Ribose 1-phosphate (R01863, EC 2.4.2.1). Catalysed by purine-nucleoside/S-methyl-5'-thioadenosine phosphorylase / adenosine deaminase: pgeF.
6) Hypoxanthine => Xanthine. Reaction R01768 or R01769.
7) Xanthine => Urate. Reaction R02103 or R02107.

[Pyrimidine ribonucleotide biosynthesis, UMP => UDP/UTP,CDP/CTP (module M00052, partly present)]
1) UMP <=> UDP. ATP + UMP <=> ADP + UDP (R00158, EC 2.7.4.22). Catalysed by uridylate kinase: pyrH (A5482_004300).
2) UDP <=> UTP. ATP + UDP <=> ADP + UTP (R00156, EC 2.7.4.6). Catalysed by nucleoside-diphosphate kinase: ndk.
3) UTP => CTP. Reaction R00571 or R00573.
4) CTP <=> CDP. ATP + CDP <=> ADP + CTP (R00570, EC 2.7.4.6). Catalysed by nucleoside-diphosphate kinase: ndk.

[Guanine ribonucleotide degradation, GMP => Urate (module M00959, partly present)]
1) GMP => Guanosine. GMP + H2O <=> Guanosine + Orthophosphate (R01227, EC 3.1.3.5). Catalysed by 5'/3'-nucleotidase: surE.
2) Guanosine <=> Guanine. Guanosine + Orthophosphate <=> Guanine + alpha-D-Ribose 1-phosphate (R02147, EC 2.4.2.1). Catalysed by purine-nucleoside/S-methyl-5'-thioadenosine phosphorylase / adenosine deaminase: pgeF.
3) Guanine => Xanthine. Reaction R01676.
4) Xanthine => Urate. Reaction R02103 or R02107.

[Further reactions]
* Adenine <=> AMP. AMP + Diphosphate <=> Adenine + 5-Phospho-alpha-D-ribose 1-diphosphate (R00190, EC 2.4.2.7). Catalysed by adenine phosphoribosyltransferase: A5482_008170.
* dGMP => Deoxyguanosine. dGMP + H2O <=> Deoxyguanosine + Orthophosphate (R01968, EC 3.1.3.5). Catalysed by 5'/3'-nucleotidase: surE.
* dGMP <=> dGDP. ATP + dGMP <=> ADP + dGDP (R02090, EC 2.7.4.8). Catalysed by guanylate kinase: gmk.
* Uracil => UMP. UMP + Diphosphate <=> Uracil + 5-Phospho-alpha-D-ribose 1-diphosphate (R00966, EC 2.4.2.9). Catalysed by uracil phosphoribosyltransferase: upp (A5482_005900); pyrimidine operon attenuation protein / uracil phosphoribosyltransferase: pyrR (A5482_013435).
* UMP => Uridine. UMP + H2O <=> Uridine + Orthophosphate (R00963, EC 3.1.3.5). Catalysed by 5'/3'-nucleotidase: surE.
* CMP => Cytidine. CMP + H2O <=> Cytidine + Orthophosphate (R00511, EC 3.1.3.5). Catalysed by 5'/3'-nucleotidase: surE.
* dUMP => dUDP. ATP + dUMP <=> ADP + dUDP (R02098, EC 2.7.4.9). Catalysed by dTMP kinase: tmk.
* dUMP => Deoxyuridine. dUMP + H2O <=> Deoxyuridine + Orthophosphate (R02102, EC 3.1.3.5). Catalysed by 5'/3'-nucleotidase: surE.
* dCMP => Deoxycytidine. dCMP + H2O <=> Deoxycytidine + Orthophosphate (R01664, EC 3.1.3.5). Catalysed by 5'/3'-nucleotidase: surE.
* dTMP => Thymidine. dTMP + H2O <=> Thymidine + Orthophosphate (R01569, EC 3.1.3.5). Catalysed by 5'/3'-nucleotidase: surE.
* Adenosine <=> Adenine. Adenosine + Orthophosphate <=> Adenine + alpha-D-Ribose 1-phosphate (R01561, EC 2.4.2.1). Catalysed by purine-nucleoside/S-methyl-5'-thioadenosine phosphorylase / adenosine deaminase: pgeF.
* Xanthosine 5'-phosphate => Xanthosine. Xanthosine 5'-phosphate + H2O <=> Xanthosine + Orthophosphate (R02719, EC 3.1.3.5). Catalysed by 5'/3'-nucleotidase: surE.
* XTP => Xanthosine 5'-phosphate. XTP + H2O <=> Xanthosine 5'-phosphate + Diphosphate (R02720, EC 3.6.1.66). Catalysed by XTP/dITP diphosphohydrolase: rdgB (A5482_009635).
* dIDP <=> dITP. ATP + dIDP <=> ADP + dITP (R03530, EC 2.7.4.6). Catalysed by nucleoside-diphosphate kinase: ndk.
* dITP => 2'-Deoxyinosine 5'-phosphate. dITP + H2O <=> 2'-Deoxyinosine 5'-phosphate + Diphosphate (R03531, EC 3.6.1.66). Catalysed by XTP/dITP diphosphohydrolase: rdgB.
* 2'-Deoxyinosine 5'-phosphate => Deoxyinosine. 2'-Deoxyinosine 5'-phosphate + H2O <=> Deoxyinosine + Orthophosphate (R12958, EC 3.1.3.5). Catalysed by 5'/3'-nucleotidase: surE.
* IDP <=> ITP. ATP + IDP <=> ADP + ITP (R00722, EC 2.7.4.6). Catalysed by nucleoside-diphosphate kinase: ndk.
* dAMP <=> dADP. ATP + dAMP <=> ADP + dADP (R01547, EC 2.7.4.3). Catalysed by adenylate kinase: A5482_009860.
* dAMP => Deoxyadenosine. dAMP + H2O <=> Deoxyadenosine + Orthophosphate (R02088, EC 3.1.3.5). Catalysed by 5'/3'-nucleotidase: surE.

[Modules complete in this genome]
* Adenine ribonucleotide biosynthesis, IMP => ADP,ATP (M00049)
